Butanoate metabolism in Escherichia coli DEC6D
Subsystem of AGORA2 Escherichia coli DEC6D, a genome-scale metabolic model of Escherichia coli DEC6D, version 2.01. It holds 9 reactions and 10 genes.

- (S)-3-hydroxybutanoyl-CoA(4-) ⇌ (R)-3-hydroxybutanoyl-CoA(4-) in the cytosol. (S)-3-Hydroxybutanoyl-coa[c] 3-epimerase (EC 5.1.2.3), encoded by (BC03_RS09770 or BC03_RS02580) or (BC03_RS02580 or BC03_RS09770). MetaNetX MNXR6494.
- Acetoacetyl-CoA + Acetate ⇌ Acetoacetate + Acetyl-CoA in the cytosol. Acetyl-CoA:acetoacetyl-CoA transferase, reversible (EC 2.8.3.8), encoded by (BC03_RS10355 or BC03_RS13285) and (BC03_RS13285 or BC03_RS10360). MetaNetX MNXR340.
- (R)-3-hydroxybutyrate + NAD+ ⇌ Acetoacetate + H+ + NADH in the cytosol. (R)-3-Hydroxybutanoate:NAD+ oxidoreductase (EC 1.1.1.30), encoded by BC03_RS07965. MetaNetX MNXR943.
- Acetate + Butanoyl-CoA ⇌ Acetyl-CoA + Butyrate in the cytosol. Acetyl-CoA:butyrate-CoA transferase, reversible (EC 2.8.3.8), encoded by (BC03_RS13285 or BC03_RS10355) and (BC03_RS10360 or BC03_RS13285). MetaNetX MNXR980.
- FAD + glutaryl-CoA(5-) + H+ → crotonoyl-CoA(4-) + CO2 + FADH2 in the cytosol. glutaryl-CoA dehydrogenase (EC 1.3.8.6), no gene assigned. MetaNetX MNXR83034.
- crotonoyl-CoA(4-) + H+ + NADH ⇌ Butanoyl-CoA + NAD+ in the cytosol. acyl-CoA dehydrogenase (butanoyl-CoA) (EC 1.3.8.1), encoded by BC03_RS20410. MetaNetX MNXR410.
- D-Malate + NAD+ → CO2 + NADH + Pyruvate in the cytosol. malate decarboxylating oxidoreductase (decarboxylating) (EC 1.1.1.83), encoded by BC03_RS12775 and BC03_RS12775. MetaNetX MNXR3382.
- H2O + NAD+ + Succinic semialdehyde ⇌ 2 H+ + NADH + Succinate in the cytosol. succinate-semialdehyde dehydrogenase (NAD), reversible (EC 1.2.1.16, 1.2.1.24), encoded by BC03_RS14160. MetaNetX MNXR4909.
- H2O + NADP+ + Succinic semialdehyde ⇌ 2 H+ + NADPH + Succinate in the cytosol. succinate-semialdehyde dehydrogenase (NADP), reversible (EC 1.2.1.16), encoded by BC03_RS08325. MetaNetX MNXR4910.

Genes: BC03_RS09770, BC03_RS02580, BC03_RS10355, BC03_RS13285, BC03_RS10360, BC03_RS20410, BC03_RS07965, BC03_RS12775, BC03_RS14160, BC03_RS08325